One subsystem of modelKMX_BGL (edkerk/pcSecYeastSpecies), a genome-scale metabolic model of an organism or community that the file does not name: 21465 reactions and 269 genes (part 77 of 97).
The model file names no subsystems; reactions are grouped by the subsystem or pathway that their identifiers have in BiGG, VMH, KEGG or MetaCyc, so a group may be only a fragment of its pathway.

16124. symport: H+, L-cysteine [e]=>[c]
   H+ [extracellular] + L-cysteine [extracellular] => H+ [cytoplasm] + L-cysteine [cytoplasm]
   Genes: KLMA_10102

16125. symport: H+, L-cysteine [e]=>[c]
   H+ [extracellular] + L-cysteine [extracellular] => H+ [cytoplasm] + L-cysteine [cytoplasm]
   Genes: KLMA_80007

16126. symport: H+, L-cysteine [e]=>[c]
   H+ [extracellular] + L-cysteine [extracellular] => H+ [cytoplasm] + L-cysteine [cytoplasm]
   Genes: KLMA_60557

16127. symport: H+, L-cysteine [e]=>[c]
   H+ [extracellular] + L-cysteine [extracellular] => H+ [cytoplasm] + L-cysteine [cytoplasm]
   Genes: KLMA_70424

16128. symport: H+, L-cysteine [e]=>[c]
   H+ [extracellular] + L-cysteine [extracellular] => H+ [cytoplasm] + L-cysteine [cytoplasm]
   Genes: KLMA_80233

16129. symport: H+, L-cysteine [e]=>[c]
   H+ [extracellular] + L-cysteine [extracellular] => H+ [cytoplasm] + L-cysteine [cytoplasm]
   Genes: KLMA_70152

16130. symport: H+, L-cysteine [e]=>[c]
   H+ [extracellular] + L-cysteine [extracellular] => H+ [cytoplasm] + L-cysteine [cytoplasm]
   Genes: KLMA_80122

16131. symport: H+, L-cysteine [e]=>[c]
   H+ [extracellular] + L-cysteine [extracellular] => H+ [cytoplasm] + L-cysteine [cytoplasm]
   Genes: KLMA_40123

16132. symport: H+, L-cysteine [e]=>[c]
   H+ [extracellular] + L-cysteine [extracellular] => H+ [cytoplasm] + L-cysteine [cytoplasm]
   Genes: KLMA_10005

16133. antiport: L-cysteine vs L-glutamate [e]<=>[c]
   L-glutamate [cytoplasm] + L-cysteine [extracellular] => L-cysteine [cytoplasm] + L-glutamate [extracellular]
   Genes: KLMA_30073

16134. antiport: H+ vs L-glutamate [e]<=>[c]
   H+ [extracellular] + L-glutamate [extracellular] => H+ [cytoplasm] + L-glutamate [cytoplasm]
   Genes: KLMA_20795

16135. antiport: L-cysteine vs L-glutamate [e]<=>[c]
   L-glutamate [cytoplasm] + L-cysteine [extracellular] => L-cysteine [cytoplasm] + L-glutamate [extracellular]
   Genes: KLMA_80416

16136. antiport: H+ vs L-glutamate [e]<=>[c]
   H+ [extracellular] + L-glutamate [extracellular] => H+ [cytoplasm] + L-glutamate [cytoplasm]
   Genes: KLMA_20485

16137. diffusion: L-glutamate [c]=>[e]
   L-glutamate [cytoplasm] => L-glutamate [extracellular]
   Genes: KLMA_40152

16138. antiport: H+ vs L-glutamate [e]<=>[c]
   H+ [extracellular] + L-glutamate [extracellular] => H+ [cytoplasm] + L-glutamate [cytoplasm]
   Genes: KLMA_50233

16139. diffusion: L-glutamate [c]=>[e]
   L-glutamate [cytoplasm] => L-glutamate [extracellular]
   Genes: KLMA_10689

16140. antiport: H+ vs L-glutamate [e]<=>[c]
   H+ [extracellular] + L-glutamate [extracellular] => H+ [cytoplasm] + L-glutamate [cytoplasm]
   Genes: KLMA_40096

16141. diffusion: L-glutamate [c]=>[e]
   L-glutamate [cytoplasm] => L-glutamate [extracellular]
   Genes: KLMA_50112

16142. antiport: H+ vs L-glutamate [e]<=>[c]
   H+ [extracellular] + L-glutamate [extracellular] => H+ [cytoplasm] + L-glutamate [cytoplasm]
   Genes: KLMA_20544

16143. diffusion: L-glutamate [c]=>[e]
   L-glutamate [cytoplasm] => L-glutamate [extracellular]
   Genes: KLMA_70218

16144. antiport: H+ vs L-glutamate [e]<=>[c]
   H+ [extracellular] + L-glutamate [extracellular] => H+ [cytoplasm] + L-glutamate [cytoplasm]
   Genes: KLMA_20151

16145. diffusion: L-glutamate [c]=>[e]
   L-glutamate [cytoplasm] => L-glutamate [extracellular]
   Genes: KLMA_10527

16146. antiport: H+ vs L-glutamate [e]<=>[c]
   H+ [extracellular] + L-glutamate [extracellular] => H+ [cytoplasm] + L-glutamate [cytoplasm]
   Genes: KLMA_40084

16147. diffusion: L-glutamate [c]=>[e]
   L-glutamate [cytoplasm] => L-glutamate [extracellular]
   Genes: KLMA_80235

16148. antiport: H+ vs L-glutamate [e]<=>[c]
   H+ [extracellular] + L-glutamate [extracellular] => H+ [cytoplasm] + L-glutamate [cytoplasm]
   Genes: KLMA_50139

16149. diffusion: L-glutamate [e]<=>[c]
   L-glutamate [cytoplasm] => L-glutamate [extracellular]
   Genes: KLMA_20691

16150. antiport: H+ vs L-glutamate [e]<=>[c]
   H+ [extracellular] + L-glutamate [extracellular] => H+ [cytoplasm] + L-glutamate [cytoplasm]
   Genes: KLMA_70354

16151. diffusion: L-glutamate [e]<=>[c]
   L-glutamate [cytoplasm] => L-glutamate [extracellular]
   Genes: KLMA_60040

16152. antiport: H+ vs L-glutamate [e]<=>[c]
   H+ [extracellular] + L-glutamate [extracellular] => H+ [cytoplasm] + L-glutamate [cytoplasm]
   Genes: KLMA_80174

16153. diffusion: L-glutamate [e]<=>[c]
   L-glutamate [cytoplasm] => L-glutamate [extracellular]
   Genes: KLMA_20459

16154. antiport: H+ vs L-glutamate [e]<=>[c]
   H+ [extracellular] + L-glutamate [extracellular] => H+ [cytoplasm] + L-glutamate [cytoplasm]
   Genes: KLMA_10789

16155. diffusion: L-glutamate [e]<=>[c]
   L-glutamate [cytoplasm] => L-glutamate [extracellular]
   Genes: KLMA_80367

16156. antiport: H+ vs L-glutamate [e]<=>[c]
   H+ [extracellular] + L-glutamate [extracellular] => H+ [cytoplasm] + L-glutamate [cytoplasm]
   Genes: KLMA_80071

16157. diffusion: L-glutamate [e]<=>[c]
   L-glutamate [cytoplasm] => L-glutamate [extracellular]
   Genes: KLMA_50592

16158. antiport: H+ vs L-glutamate [e]<=>[c]
   H+ [extracellular] + L-glutamate [extracellular] => H+ [cytoplasm] + L-glutamate [cytoplasm]
   Genes: KLMA_10009

16159. diffusion: L-glutamate [e]<=>[c]
   L-glutamate [cytoplasm] => L-glutamate [extracellular]
   Genes: KLMA_10712

16160. antiport: H+ vs L-glutamate [e]<=>[c]
   H+ [extracellular] + L-glutamate [extracellular] => H+ [cytoplasm] + L-glutamate [cytoplasm]
   Genes: KLMA_30001

16161. diffusion: L-glutamate [e]<=>[c]
   L-glutamate [cytoplasm] => L-glutamate [extracellular]
   Genes: KLMA_50274

16162. antiport: H+ vs L-glutamate [e]<=>[c]
   H+ [extracellular] + L-glutamate [extracellular] => H+ [cytoplasm] + L-glutamate [cytoplasm]
   Genes: KLMA_50001

16163. diffusion: L-glutamate [m]<=>[c]
   L-glutamate [cytoplasm] => L-glutamate [mitochondrion]
   Genes: KLMA_60040

16164. diffusion: L-glutamate [m]<=>[c]
   L-glutamate [mitochondrion] => L-glutamate [cytoplasm]
   Genes: KLMA_60040

16165. diffusion: L-glutamate [m]=>[c]
   L-glutamate [mitochondrion] => L-glutamate [cytoplasm]
   Genes: KLMA_30208

16166. antiport: H+ vs L-glutamate [e]<=>[c]
   H+ [extracellular] + L-glutamate [extracellular] => H+ [cytoplasm] + L-glutamate [cytoplasm]
   Genes: KLMA_60558

16167. antiport: H+ vs L-glutamate [e]<=>[c]
   H+ [extracellular] + L-glutamate [extracellular] => H+ [cytoplasm] + L-glutamate [cytoplasm]
   Genes: KLMA_70001

16168. diffusion: L-glutamate [e]<=>[c]
   L-glutamate [extracellular] => L-glutamate [cytoplasm]
   Genes: KLMA_20691

16169. diffusion: L-glutamate [e]<=>[c]
   L-glutamate [extracellular] => L-glutamate [cytoplasm]
   Genes: KLMA_60040

16170. diffusion: L-glutamate [e]<=>[c]
   L-glutamate [extracellular] => L-glutamate [cytoplasm]
   Genes: KLMA_20459

16171. diffusion: L-glutamate [e]<=>[c]
   L-glutamate [extracellular] => L-glutamate [cytoplasm]
   Genes: KLMA_80367

16172. diffusion: L-glutamate [e]<=>[c]
   L-glutamate [extracellular] => L-glutamate [cytoplasm]
   Genes: KLMA_50592

16173. diffusion: L-glutamate [e]<=>[c]
   L-glutamate [extracellular] => L-glutamate [cytoplasm]
   Genes: KLMA_10712

16174. diffusion: L-glutamate [e]<=>[c]
   L-glutamate [extracellular] => L-glutamate [cytoplasm]
   Genes: KLMA_50274

16175. active diffusion: L-glutamine [c]=>[e]
   ATP [cytoplasm] + H2O [cytoplasm] + L-glutamine [cytoplasm] => H+ [cytoplasm] + ADP [cytoplasm] + phosphate [cytoplasm] + L-glutamine [extracellular]
   Genes: KLMA_20471

16176. active diffusion: L-glutamine [e]=>[c]
   ATP [cytoplasm] + H2O [cytoplasm] + L-glutamine [extracellular] => H+ [cytoplasm] + ADP [cytoplasm] + phosphate [cytoplasm] + L-glutamine [cytoplasm]
   Genes: KLMA_10655

16177. active diffusion: L-glutamine [c]=>[e]
   ATP [cytoplasm] + H2O [cytoplasm] + L-glutamine [cytoplasm] => H+ [cytoplasm] + ADP [cytoplasm] + phosphate [cytoplasm] + L-glutamine [extracellular]
   Genes: KLMA_10655

16178. active diffusion: L-glutamine [e]=>[c]
   ATP [cytoplasm] + H2O [cytoplasm] + L-glutamine [extracellular] => H+ [cytoplasm] + ADP [cytoplasm] + phosphate [cytoplasm] + L-glutamine [cytoplasm]
   Genes: KLMA_40244

16179. active diffusion: L-glutamine [c]=>[e]
   ATP [cytoplasm] + H2O [cytoplasm] + L-glutamine [cytoplasm] => H+ [cytoplasm] + ADP [cytoplasm] + phosphate [cytoplasm] + L-glutamine [extracellular]
   Genes: KLMA_40244

16180. active diffusion: L-glutamine [e]=>[c]
   ATP [cytoplasm] + H2O [cytoplasm] + L-glutamine [extracellular] => H+ [cytoplasm] + ADP [cytoplasm] + phosphate [cytoplasm] + L-glutamine [cytoplasm]
   Genes: KLMA_40245

16181. active diffusion: L-glutamine [c]=>[e]
   ATP [cytoplasm] + H2O [cytoplasm] + L-glutamine [cytoplasm] => H+ [cytoplasm] + ADP [cytoplasm] + phosphate [cytoplasm] + L-glutamine [extracellular]
   Genes: KLMA_40245

16182. active diffusion: L-glutamine [e]=>[c]
   ATP [cytoplasm] + H2O [cytoplasm] + L-glutamine [extracellular] => H+ [cytoplasm] + ADP [cytoplasm] + phosphate [cytoplasm] + L-glutamine [cytoplasm]
   Genes: KLMA_10653

16183. active diffusion: L-glutamine [c]=>[e]
   ATP [cytoplasm] + H2O [cytoplasm] + L-glutamine [cytoplasm] => H+ [cytoplasm] + ADP [cytoplasm] + phosphate [cytoplasm] + L-glutamine [extracellular]
   Genes: KLMA_10653

16184. symport: H+, L-glutamine [e]=>[c]
   H+ [extracellular] + L-glutamine [extracellular] => H+ [cytoplasm] + L-glutamine [cytoplasm]
   Genes: KLMA_50040

16185. antiport: H+ vs L-glutamine [e]<=>[c]
   L-glutamine [cytoplasm] + H+ [extracellular] => H+ [cytoplasm] + L-glutamine [extracellular]
   Genes: KLMA_30001

16186. symport: H+, L-glutamine [e]=>[c]
   H+ [extracellular] + L-glutamine [extracellular] => H+ [cytoplasm] + L-glutamine [cytoplasm]
   Genes: KLMA_10005

16187. antiport: H+ vs L-glutamine [e]<=>[c]
   L-glutamine [cytoplasm] + H+ [extracellular] => H+ [cytoplasm] + L-glutamine [extracellular]
   Genes: KLMA_50001

16188. symport: H+, L-glutamine [e]=>[c]
   H+ [extracellular] + L-glutamine [extracellular] => H+ [cytoplasm] + L-glutamine [cytoplasm]
   Genes: KLMA_20833

16189. antiport: H+ vs L-glutamine [e]<=>[c]
   L-glutamine [cytoplasm] + H+ [extracellular] => H+ [cytoplasm] + L-glutamine [extracellular]
   Genes: KLMA_60558

16190. symport: H+, L-glutamine [e]=>[c]
   H+ [extracellular] + L-glutamine [extracellular] => H+ [cytoplasm] + L-glutamine [cytoplasm]
   Genes: KLMA_50637

16191. antiport: H+ vs L-glutamine [e]<=>[c]
   L-glutamine [cytoplasm] + H+ [extracellular] => H+ [cytoplasm] + L-glutamine [extracellular]
   Genes: KLMA_70001

16192. symport: H+, L-glutamine [e]=>[c]
   H+ [extracellular] + L-glutamine [extracellular] => H+ [cytoplasm] + L-glutamine [cytoplasm]
   Genes: KLMA_10106

16193. antiport: H+ vs L-glutamine [e]<=>[c]
   L-glutamine [cytoplasm] + H+ [extracellular] => H+ [cytoplasm] + L-glutamine [extracellular]
   Genes: KLMA_20366

16194. symport: H+, L-glutamine [e]=>[c]
   H+ [extracellular] + L-glutamine [extracellular] => H+ [cytoplasm] + L-glutamine [cytoplasm]
   Genes: KLMA_60074

16195. antiport: H+ vs L-glutamine [e]<=>[c]
   L-glutamine [cytoplasm] + H+ [extracellular] => H+ [cytoplasm] + L-glutamine [extracellular]
   Genes: KLMA_30073

16196. symport: H+, L-glutamine [e]=>[c]
   H+ [extracellular] + L-glutamine [extracellular] => H+ [cytoplasm] + L-glutamine [cytoplasm]
   Genes: KLMA_10394

16197. antiport: H+ vs L-glutamine [e]<=>[c]
   L-glutamine [cytoplasm] + H+ [extracellular] => H+ [cytoplasm] + L-glutamine [extracellular]
   Genes: KLMA_80416

16198. symport: H+, L-glutamine [e]=>[c]
   H+ [extracellular] + L-glutamine [extracellular] => H+ [cytoplasm] + L-glutamine [cytoplasm]
   Genes: KLMA_10071

16199. antiport: H+ vs L-glutamine [e]<=>[c]
   L-glutamine [cytoplasm] + H+ [extracellular] => H+ [cytoplasm] + L-glutamine [extracellular]
   Genes: KLMA_50233

16200. symport: H+, L-glutamine [e]=>[c]
   H+ [extracellular] + L-glutamine [extracellular] => H+ [cytoplasm] + L-glutamine [cytoplasm]
   Genes: KLMA_80054

16201. antiport: H+ vs L-glutamine [e]<=>[c]
   L-glutamine [cytoplasm] + H+ [extracellular] => H+ [cytoplasm] + L-glutamine [extracellular]
   Genes: KLMA_50232

16202. symport: H+, L-glutamine [e]=>[c]
   H+ [extracellular] + L-glutamine [extracellular] => H+ [cytoplasm] + L-glutamine [cytoplasm]
   Genes: KLMA_30509

16203. antiport: H+ vs L-glutamine [e]<=>[c]
   L-glutamine [cytoplasm] + H+ [extracellular] => H+ [cytoplasm] + L-glutamine [extracellular]
   Genes: KLMA_10532

16204. symport: H+, L-glutamine [e]=>[c]
   H+ [extracellular] + L-glutamine [extracellular] => H+ [cytoplasm] + L-glutamine [cytoplasm]
   Genes: KLMA_10107

16205. antiport: H+ vs L-glutamine [e]<=>[c]
   L-glutamine [cytoplasm] + H+ [extracellular] => H+ [cytoplasm] + L-glutamine [extracellular]
   Genes: KLMA_80174

16206. symport: H+, L-glutamine [e]=>[c]
   H+ [extracellular] + L-glutamine [extracellular] => H+ [cytoplasm] + L-glutamine [cytoplasm]
   Genes: KLMA_70214

16207. antiport: H+ vs L-glutamine [e]<=>[c]
   L-glutamine [cytoplasm] + H+ [extracellular] => H+ [cytoplasm] + L-glutamine [extracellular]
   Genes: KLMA_40096

16208. symport: H+, L-glutamine [e]=>[c]
   H+ [extracellular] + L-glutamine [extracellular] => H+ [cytoplasm] + L-glutamine [cytoplasm]
   Genes: KLMA_30073

16209. antiport: H+ vs L-glutamine [e]<=>[c]
   L-glutamine [cytoplasm] + H+ [extracellular] => H+ [cytoplasm] + L-glutamine [extracellular]
   Genes: KLMA_20544

16210. symport: H+, L-glutamine [e]=>[c]
   H+ [extracellular] + L-glutamine [extracellular] => H+ [cytoplasm] + L-glutamine [cytoplasm]
   Genes: KLMA_80416

16211. antiport: H+ vs L-glutamine [e]<=>[c]
   L-glutamine [cytoplasm] + H+ [extracellular] => H+ [cytoplasm] + L-glutamine [extracellular]
   Genes: KLMA_20151

16212. symport: H+, L-glutamine [e]=>[c]
   H+ [extracellular] + L-glutamine [extracellular] => H+ [cytoplasm] + L-glutamine [cytoplasm]
   Genes: KLMA_30017

16213. antiport: H+ vs L-glutamine [e]<=>[c]
   L-glutamine [cytoplasm] + H+ [extracellular] => H+ [cytoplasm] + L-glutamine [extracellular]
   Genes: KLMA_40084

16214. symport: H+, L-glutamine [e]=>[c]
   H+ [extracellular] + L-glutamine [extracellular] => H+ [cytoplasm] + L-glutamine [cytoplasm]
   Genes: KLMA_60221

16215. antiport: H+ vs L-glutamine [e]<=>[c]
   L-glutamine [cytoplasm] + H+ [extracellular] => H+ [cytoplasm] + L-glutamine [extracellular]
   Genes: KLMA_50139

16216. symport: H+, L-glutamine [e]=>[c]
   H+ [extracellular] + L-glutamine [extracellular] => H+ [cytoplasm] + L-glutamine [cytoplasm]
   Genes: KLMA_50232

16217. antiport: H+ vs L-glutamine [e]<=>[c]
   L-glutamine [cytoplasm] + H+ [extracellular] => H+ [cytoplasm] + L-glutamine [extracellular]
   Genes: KLMA_40123

16218. symport: H+, L-glutamine [e]=>[c]
   H+ [extracellular] + L-glutamine [extracellular] => H+ [cytoplasm] + L-glutamine [cytoplasm]
   Genes: KLMA_30352

16219. antiport: H+ vs L-glutamine [e]<=>[c]
   L-glutamine [cytoplasm] + H+ [extracellular] => H+ [cytoplasm] + L-glutamine [extracellular]
   Genes: KLMA_60074

16220. symport: H+, L-glutamine [e]=>[c]
   H+ [extracellular] + L-glutamine [extracellular] => H+ [cytoplasm] + L-glutamine [cytoplasm]
   Genes: KLMA_50507

16221. antiport: H+ vs L-glutamine [e]<=>[c]
   L-glutamine [cytoplasm] + H+ [extracellular] => H+ [cytoplasm] + L-glutamine [extracellular]
   Genes: KLMA_10789

16222. symport: H+, L-glutamine [e]=>[c]
   H+ [extracellular] + L-glutamine [extracellular] => H+ [cytoplasm] + L-glutamine [cytoplasm]
   Genes: KLMA_10532

16223. antiport: H+ vs L-glutamine [e]<=>[c]
   L-glutamine [cytoplasm] + H+ [extracellular] => H+ [cytoplasm] + L-glutamine [extracellular]
   Genes: KLMA_10394

16224. symport: H+, L-glutamine [e]=>[c]
   H+ [extracellular] + L-glutamine [extracellular] => H+ [cytoplasm] + L-glutamine [cytoplasm]
   Genes: KLMA_10386

16225. antiport: H+ vs L-glutamine [e]<=>[c]
   L-glutamine [cytoplasm] + H+ [extracellular] => H+ [cytoplasm] + L-glutamine [extracellular]
   Genes: KLMA_10071

16226. symport: H+, L-glutamine [e]=>[c]
   H+ [extracellular] + L-glutamine [extracellular] => H+ [cytoplasm] + L-glutamine [cytoplasm]
   Genes: KLMA_70384

16227. antiport: H+ vs L-glutamine [e]<=>[c]
   L-glutamine [cytoplasm] + H+ [extracellular] => H+ [cytoplasm] + L-glutamine [extracellular]
   Genes: KLMA_80054

16228. symport: H+, L-glutamine [e]=>[c]
   H+ [extracellular] + L-glutamine [extracellular] => H+ [cytoplasm] + L-glutamine [cytoplasm]
   Genes: KLMA_20681

16229. antiport: H+ vs L-glutamine [e]<=>[c]
   L-glutamine [cytoplasm] + H+ [extracellular] => H+ [cytoplasm] + L-glutamine [extracellular]
   Genes: KLMA_80071

16230. symport: H+, L-glutamine [e]=>[c]
   H+ [extracellular] + L-glutamine [extracellular] => H+ [cytoplasm] + L-glutamine [cytoplasm]
   Genes: KLMA_80006

16231. antiport: H+ vs L-glutamine [e]<=>[c]
   L-glutamine [cytoplasm] + H+ [extracellular] => H+ [cytoplasm] + L-glutamine [extracellular]
   Genes: KLMA_10009

16232. symport: H+, L-glutamine [e]=>[c]
   H+ [extracellular] + L-glutamine [extracellular] => H+ [cytoplasm] + L-glutamine [cytoplasm]
   Genes: KLMA_80007

16233. L-glutamine transporting into mitochondrion
   L-glutamine [cytoplasm] => L-glutamine [mitochondrion]

16234. symport: H+, L-glutamine [e]=>[c]
   H+ [extracellular] + L-glutamine [extracellular] => H+ [cytoplasm] + L-glutamine [cytoplasm]
   Genes: KLMA_60557

16235. symport: H+, L-glutamine [e]=>[c]
   H+ [extracellular] + L-glutamine [extracellular] => H+ [cytoplasm] + L-glutamine [cytoplasm]
   Genes: KLMA_10102

16236. symport: H+, L-glutamine [e]=>[c]
   H+ [extracellular] + L-glutamine [extracellular] => H+ [cytoplasm] + L-glutamine [cytoplasm]
   Genes: KLMA_70424

16237. symport: H+, L-glutamine [e]=>[c]
   H+ [extracellular] + L-glutamine [extracellular] => H+ [cytoplasm] + L-glutamine [cytoplasm]
   Genes: KLMA_80233

16238. symport: H+, L-glutamine [e]=>[c]
   H+ [extracellular] + L-glutamine [extracellular] => H+ [cytoplasm] + L-glutamine [cytoplasm]
   Genes: KLMA_70152

16239. symport: H+, L-glutamine [e]=>[c]
   H+ [extracellular] + L-glutamine [extracellular] => H+ [cytoplasm] + L-glutamine [cytoplasm]
   Genes: KLMA_80122

16240. symport: H+, L-glutamine [e]=>[c]
   H+ [extracellular] + L-glutamine [extracellular] => H+ [cytoplasm] + L-glutamine [cytoplasm]
   Genes: KLMA_40123

16241. antiport: H+ vs L-glutamine [e]<=>[c]
   H+ [cytoplasm] + L-glutamine [extracellular] => L-glutamine [cytoplasm] + H+ [extracellular]
   Genes: KLMA_30001

16242. antiport: H+ vs L-glutamine [e]<=>[c]
   H+ [cytoplasm] + L-glutamine [extracellular] => L-glutamine [cytoplasm] + H+ [extracellular]
   Genes: KLMA_50001

16243. antiport: H+ vs L-glutamine [e]<=>[c]
   H+ [cytoplasm] + L-glutamine [extracellular] => L-glutamine [cytoplasm] + H+ [extracellular]
   Genes: KLMA_60558

16244. antiport: H+ vs L-glutamine [e]<=>[c]
   H+ [cytoplasm] + L-glutamine [extracellular] => L-glutamine [cytoplasm] + H+ [extracellular]
   Genes: KLMA_70001

16245. antiport: H+ vs L-glutamine [e]<=>[c]
   H+ [cytoplasm] + L-glutamine [extracellular] => L-glutamine [cytoplasm] + H+ [extracellular]
   Genes: KLMA_20366

16246. antiport: H+ vs L-glutamine [e]<=>[c]
   H+ [cytoplasm] + L-glutamine [extracellular] => L-glutamine [cytoplasm] + H+ [extracellular]
   Genes: KLMA_30073

16247. antiport: H+ vs L-glutamine [e]<=>[c]
   H+ [cytoplasm] + L-glutamine [extracellular] => L-glutamine [cytoplasm] + H+ [extracellular]
   Genes: KLMA_80416

16248. antiport: H+ vs L-glutamine [e]<=>[c]
   H+ [cytoplasm] + L-glutamine [extracellular] => L-glutamine [cytoplasm] + H+ [extracellular]
   Genes: KLMA_50233

16249. antiport: H+ vs L-glutamine [e]<=>[c]
   H+ [cytoplasm] + L-glutamine [extracellular] => L-glutamine [cytoplasm] + H+ [extracellular]
   Genes: KLMA_50232

16250. antiport: H+ vs L-glutamine [e]<=>[c]
   H+ [cytoplasm] + L-glutamine [extracellular] => L-glutamine [cytoplasm] + H+ [extracellular]
   Genes: KLMA_10532

16251. antiport: H+ vs L-glutamine [e]<=>[c]
   H+ [cytoplasm] + L-glutamine [extracellular] => L-glutamine [cytoplasm] + H+ [extracellular]
   Genes: KLMA_80174

16252. antiport: H+ vs L-glutamine [e]<=>[c]
   H+ [cytoplasm] + L-glutamine [extracellular] => L-glutamine [cytoplasm] + H+ [extracellular]
   Genes: KLMA_40096

16253. antiport: H+ vs L-glutamine [e]<=>[c]
   H+ [cytoplasm] + L-glutamine [extracellular] => L-glutamine [cytoplasm] + H+ [extracellular]
   Genes: KLMA_20544

16254. antiport: H+ vs L-glutamine [e]<=>[c]
   H+ [cytoplasm] + L-glutamine [extracellular] => L-glutamine [cytoplasm] + H+ [extracellular]
   Genes: KLMA_20151

16255. antiport: H+ vs L-glutamine [e]<=>[c]
   H+ [cytoplasm] + L-glutamine [extracellular] => L-glutamine [cytoplasm] + H+ [extracellular]
   Genes: KLMA_40084

16256. antiport: H+ vs L-glutamine [e]<=>[c]
   H+ [cytoplasm] + L-glutamine [extracellular] => L-glutamine [cytoplasm] + H+ [extracellular]
   Genes: KLMA_50139

16257. antiport: H+ vs L-glutamine [e]<=>[c]
   H+ [cytoplasm] + L-glutamine [extracellular] => L-glutamine [cytoplasm] + H+ [extracellular]
   Genes: KLMA_40123

16258. antiport: H+ vs L-glutamine [e]<=>[c]
   H+ [cytoplasm] + L-glutamine [extracellular] => L-glutamine [cytoplasm] + H+ [extracellular]
   Genes: KLMA_60074

16259. antiport: H+ vs L-glutamine [e]<=>[c]
   H+ [cytoplasm] + L-glutamine [extracellular] => L-glutamine [cytoplasm] + H+ [extracellular]
   Genes: KLMA_10789

16260. antiport: H+ vs L-glutamine [e]<=>[c]
   H+ [cytoplasm] + L-glutamine [extracellular] => L-glutamine [cytoplasm] + H+ [extracellular]
   Genes: KLMA_10394

16261. antiport: H+ vs L-glutamine [e]<=>[c]
   H+ [cytoplasm] + L-glutamine [extracellular] => L-glutamine [cytoplasm] + H+ [extracellular]
   Genes: KLMA_10071

16262. antiport: H+ vs L-glutamine [e]<=>[c]
   H+ [cytoplasm] + L-glutamine [extracellular] => L-glutamine [cytoplasm] + H+ [extracellular]
   Genes: KLMA_80054

16263. antiport: H+ vs L-glutamine [e]<=>[c]
   H+ [cytoplasm] + L-glutamine [extracellular] => L-glutamine [cytoplasm] + H+ [extracellular]
   Genes: KLMA_80071

16264. antiport: H+ vs L-glutamine [e]<=>[c]
   H+ [cytoplasm] + L-glutamine [extracellular] => L-glutamine [cytoplasm] + H+ [extracellular]
   Genes: KLMA_10009

16265. active diffusion: L-histidine [c]=>[e]
   ATP [cytoplasm] + H2O [cytoplasm] + L-histidine [cytoplasm] => H+ [cytoplasm] + ADP [cytoplasm] + phosphate [cytoplasm] + L-histidine [extracellular]
   Genes: KLMA_20471

16266. active diffusion: L-histidine [e]=>[c]
   ATP [cytoplasm] + H2O [cytoplasm] + L-histidine [extracellular] => H+ [cytoplasm] + ADP [cytoplasm] + phosphate [cytoplasm] + L-histidine [cytoplasm]
   Genes: KLMA_10655

16267. active diffusion: L-histidine [c]=>[e]
   ATP [cytoplasm] + H2O [cytoplasm] + L-histidine [cytoplasm] => H+ [cytoplasm] + ADP [cytoplasm] + phosphate [cytoplasm] + L-histidine [extracellular]
   Genes: KLMA_80415

16268. active diffusion: L-histidine [e]=>[c]
   ATP [cytoplasm] + H2O [cytoplasm] + L-histidine [extracellular] => H+ [cytoplasm] + ADP [cytoplasm] + phosphate [cytoplasm] + L-histidine [cytoplasm]
   Genes: KLMA_40244

16269. active diffusion: L-histidine [c]=>[e]
   ATP [cytoplasm] + H2O [cytoplasm] + L-histidine [cytoplasm] => H+ [cytoplasm] + ADP [cytoplasm] + phosphate [cytoplasm] + L-histidine [extracellular]
   Genes: KLMA_40176

16270. active diffusion: L-histidine [e]=>[c]
   ATP [cytoplasm] + H2O [cytoplasm] + L-histidine [extracellular] => H+ [cytoplasm] + ADP [cytoplasm] + phosphate [cytoplasm] + L-histidine [cytoplasm]
   Genes: KLMA_40245

16271. active diffusion: L-histidine [c]=>[e]
   ATP [cytoplasm] + H2O [cytoplasm] + L-histidine [cytoplasm] => H+ [cytoplasm] + ADP [cytoplasm] + phosphate [cytoplasm] + L-histidine [extracellular]
   Genes: KLMA_10678

16272. active diffusion: L-histidine [e]=>[c]
   ATP [cytoplasm] + H2O [cytoplasm] + L-histidine [extracellular] => H+ [cytoplasm] + ADP [cytoplasm] + phosphate [cytoplasm] + L-histidine [cytoplasm]
   Genes: KLMA_10653

16273. active diffusion: L-histidine [c]=>[e]
   ATP [cytoplasm] + H2O [cytoplasm] + L-histidine [cytoplasm] => H+ [cytoplasm] + ADP [cytoplasm] + phosphate [cytoplasm] + L-histidine [extracellular]
   Genes: KLMA_10655

16274. symport: H+, L-histidine [e]=>[c]
   H+ [extracellular] + L-histidine [extracellular] => H+ [cytoplasm] + L-histidine [cytoplasm]
   Genes: KLMA_50040

16275. active diffusion: L-histidine [c]=>[e]
   ATP [cytoplasm] + H2O [cytoplasm] + L-histidine [cytoplasm] => H+ [cytoplasm] + ADP [cytoplasm] + phosphate [cytoplasm] + L-histidine [extracellular]
   Genes: KLMA_10089

16276. symport: H+, L-histidine [e]=>[c]
   H+ [extracellular] + L-histidine [extracellular] => H+ [cytoplasm] + L-histidine [cytoplasm]
   Genes: KLMA_20833

16277. active diffusion: L-histidine [c]=>[e]
   ATP [cytoplasm] + H2O [cytoplasm] + L-histidine [cytoplasm] => H+ [cytoplasm] + ADP [cytoplasm] + phosphate [cytoplasm] + L-histidine [extracellular]
   Genes: KLMA_80021

16278. symport: H+, L-histidine [e]=>[c]
   H+ [extracellular] + L-histidine [extracellular] => H+ [cytoplasm] + L-histidine [cytoplasm]
   Genes: KLMA_50637

16279. active diffusion: L-histidine [c]=>[e]
   ATP [cytoplasm] + H2O [cytoplasm] + L-histidine [cytoplasm] => H+ [cytoplasm] + ADP [cytoplasm] + phosphate [cytoplasm] + L-histidine [extracellular]
   Genes: KLMA_40244

16280. symport: H+, L-histidine [e]=>[c]
   H+ [extracellular] + L-histidine [extracellular] => H+ [cytoplasm] + L-histidine [cytoplasm]
   Genes: KLMA_10106

16281. active diffusion: L-histidine [c]=>[e]
   ATP [cytoplasm] + H2O [cytoplasm] + L-histidine [cytoplasm] => H+ [cytoplasm] + ADP [cytoplasm] + phosphate [cytoplasm] + L-histidine [extracellular]
   Genes: KLMA_40245

16282. symport: H+, L-histidine [e]=>[c]
   H+ [extracellular] + L-histidine [extracellular] => H+ [cytoplasm] + L-histidine [cytoplasm]
   Genes: KLMA_60074

16283. active diffusion: L-histidine [c]=>[e]
   ATP [cytoplasm] + H2O [cytoplasm] + L-histidine [cytoplasm] => H+ [cytoplasm] + ADP [cytoplasm] + phosphate [cytoplasm] + L-histidine [extracellular]
   Genes: KLMA_10653

16284. symport: H+, L-histidine [e]=>[c]
   H+ [extracellular] + L-histidine [extracellular] => H+ [cytoplasm] + L-histidine [cytoplasm]
   Genes: KLMA_10394

16285. active diffusion: L-histidine [c]=>[e]
   ATP [cytoplasm] + H2O [cytoplasm] + L-histidine [cytoplasm] => H+ [cytoplasm] + ADP [cytoplasm] + phosphate [cytoplasm] + L-histidine [extracellular]
   Genes: KLMA_30034

16286. symport: H+, L-histidine [e]=>[c]
   H+ [extracellular] + L-histidine [extracellular] => H+ [cytoplasm] + L-histidine [cytoplasm]
   Genes: KLMA_10071

16287. antiport: H+ vs L-histidine [e]<=>[c]
   H+ [extracellular] + L-histidine [cytoplasm] => H+ [cytoplasm] + L-histidine [extracellular]
   Genes: KLMA_10009

16288. symport: H+, L-histidine [e]=>[c]
   H+ [extracellular] + L-histidine [extracellular] => H+ [cytoplasm] + L-histidine [cytoplasm]
   Genes: KLMA_80054

16289. antiport: H+ vs L-histidine [e]<=>[c]
   H+ [extracellular] + L-histidine [cytoplasm] => H+ [cytoplasm] + L-histidine [extracellular]
   Genes: KLMA_30001

16290. symport: H+, L-histidine [e]=>[c]
   H+ [extracellular] + L-histidine [extracellular] => H+ [cytoplasm] + L-histidine [cytoplasm]
   Genes: KLMA_30509

16291. antiport: H+ vs L-histidine [e]<=>[c]
   H+ [extracellular] + L-histidine [cytoplasm] => H+ [cytoplasm] + L-histidine [extracellular]
   Genes: KLMA_50001

16292. symport: H+, L-histidine [e]=>[c]
   H+ [extracellular] + L-histidine [extracellular] => H+ [cytoplasm] + L-histidine [cytoplasm]
   Genes: KLMA_10107

16293. antiport: H+ vs L-histidine [e]<=>[c]
   H+ [extracellular] + L-histidine [cytoplasm] => H+ [cytoplasm] + L-histidine [extracellular]
   Genes: KLMA_60558

16294. symport: H+, L-histidine [e]=>[c]
   H+ [extracellular] + L-histidine [extracellular] => H+ [cytoplasm] + L-histidine [cytoplasm]
   Genes: KLMA_30073

16295. antiport: H+ vs L-histidine [e]<=>[c]
   H+ [extracellular] + L-histidine [cytoplasm] => H+ [cytoplasm] + L-histidine [extracellular]
   Genes: KLMA_70001

16296. symport: H+, L-histidine [e]=>[c]
   H+ [extracellular] + L-histidine [extracellular] => H+ [cytoplasm] + L-histidine [cytoplasm]
   Genes: KLMA_70214

16297. antiport: H+ vs L-histidine [e]<=>[c]
   H+ [extracellular] + L-histidine [cytoplasm] => H+ [cytoplasm] + L-histidine [extracellular]
   Genes: KLMA_60041

16298. symport: H+, L-histidine [e]=>[c]
   H+ [extracellular] + L-histidine [extracellular] => H+ [cytoplasm] + L-histidine [cytoplasm]
   Genes: KLMA_80416

16299. antiport: H+ vs L-histidine [e]<=>[c]
   H+ [extracellular] + L-histidine [cytoplasm] => H+ [cytoplasm] + L-histidine [extracellular]
   Genes: KLMA_20366

16300. symport: H+, L-histidine [e]=>[c]
   H+ [extracellular] + L-histidine [extracellular] => H+ [cytoplasm] + L-histidine [cytoplasm]
   Genes: KLMA_70381

16301. antiport: H+ vs L-histidine [e]<=>[c]
   H+ [extracellular] + L-histidine [cytoplasm] => H+ [cytoplasm] + L-histidine [extracellular]
   Genes: KLMA_30073

16302. symport: H+, L-histidine [e]=>[c]
   H+ [extracellular] + L-histidine [extracellular] => H+ [cytoplasm] + L-histidine [cytoplasm]
   Genes: KLMA_70382

16303. antiport: H+ vs L-histidine [e]<=>[c]
   H+ [extracellular] + L-histidine [cytoplasm] => H+ [cytoplasm] + L-histidine [extracellular]
   Genes: KLMA_30093

16304. symport: H+, L-histidine [e]=>[c]
   H+ [extracellular] + L-histidine [extracellular] => H+ [cytoplasm] + L-histidine [cytoplasm]
   Genes: KLMA_70383

16305. antiport: H+ vs L-histidine [e]<=>[c]
   H+ [extracellular] + L-histidine [cytoplasm] => H+ [cytoplasm] + L-histidine [extracellular]
   Genes: KLMA_20795

16306. symport: H+, L-histidine [e]=>[c]
   H+ [extracellular] + L-histidine [extracellular] => H+ [cytoplasm] + L-histidine [cytoplasm]
   Genes: KLMA_30017

16307. antiport: H+ vs L-histidine [e]<=>[c]
   H+ [extracellular] + L-histidine [cytoplasm] => H+ [cytoplasm] + L-histidine [extracellular]
   Genes: KLMA_70354

16308. symport: H+, L-histidine [e]=>[c]
   H+ [extracellular] + L-histidine [extracellular] => H+ [cytoplasm] + L-histidine [cytoplasm]
   Genes: KLMA_60221

16309. antiport: H+ vs L-histidine [e]<=>[c]
   H+ [extracellular] + L-histidine [cytoplasm] => H+ [cytoplasm] + L-histidine [extracellular]
   Genes: KLMA_20485

16310. symport: H+, L-histidine [e]=>[c]
   H+ [extracellular] + L-histidine [extracellular] => H+ [cytoplasm] + L-histidine [cytoplasm]
   Genes: KLMA_50232

16311. antiport: H+ vs L-histidine [e]<=>[c]
   H+ [extracellular] + L-histidine [cytoplasm] => H+ [cytoplasm] + L-histidine [extracellular]
   Genes: KLMA_20592

16312. symport: H+, L-histidine [e]=>[c]
   H+ [extracellular] + L-histidine [extracellular] => H+ [cytoplasm] + L-histidine [cytoplasm]
   Genes: KLMA_30352

16313. antiport: H+ vs L-histidine [e]<=>[c]
   H+ [extracellular] + L-histidine [cytoplasm] => H+ [cytoplasm] + L-histidine [extracellular]
   Genes: KLMA_50233

16314. symport: H+, L-histidine [e]=>[c]
   H+ [extracellular] + L-histidine [extracellular] => H+ [cytoplasm] + L-histidine [cytoplasm]
   Genes: KLMA_50507

16315. antiport: H+ vs L-histidine [e]<=>[c]
   H+ [extracellular] + L-histidine [cytoplasm] => H+ [cytoplasm] + L-histidine [extracellular]
   Genes: KLMA_30276

16316. symport: H+, L-histidine [e]=>[c]
   H+ [extracellular] + L-histidine [extracellular] => H+ [cytoplasm] + L-histidine [cytoplasm]
   Genes: KLMA_10532

16317. antiport: H+ vs L-histidine [e]<=>[c]
   H+ [extracellular] + L-histidine [cytoplasm] => H+ [cytoplasm] + L-histidine [extracellular]
   Genes: KLMA_50433

16318. symport: H+, L-histidine [e]=>[c]
   H+ [extracellular] + L-histidine [extracellular] => H+ [cytoplasm] + L-histidine [cytoplasm]
   Genes: KLMA_10102

16319. antiport: H+ vs L-histidine [e]<=>[c]
   H+ [extracellular] + L-histidine [cytoplasm] => H+ [cytoplasm] + L-histidine [extracellular]
   Genes: KLMA_40096

16320. symport: H+, L-histidine [e]=>[c]
   H+ [extracellular] + L-histidine [extracellular] => H+ [cytoplasm] + L-histidine [cytoplasm]
   Genes: KLMA_10386

16321. antiport: H+ vs L-histidine [e]<=>[c]
   H+ [extracellular] + L-histidine [cytoplasm] => H+ [cytoplasm] + L-histidine [extracellular]
   Genes: KLMA_20544

16322. symport: H+, L-histidine [e]=>[c]
   H+ [extracellular] + L-histidine [extracellular] => H+ [cytoplasm] + L-histidine [cytoplasm]
   Genes: KLMA_70384

16323. antiport: H+ vs L-histidine [e]<=>[c]
   H+ [extracellular] + L-histidine [cytoplasm] => H+ [cytoplasm] + L-histidine [extracellular]
   Genes: KLMA_20151

16324. symport: H+, L-histidine [e]=>[c]
   H+ [extracellular] + L-histidine [extracellular] => H+ [cytoplasm] + L-histidine [cytoplasm]
   Genes: KLMA_80006

16325. antiport: H+ vs L-histidine [e]<=>[c]
   H+ [extracellular] + L-histidine [cytoplasm] => H+ [cytoplasm] + L-histidine [extracellular]
   Genes: KLMA_40084

16326. symport: H+, L-histidine [e]=>[c]
   H+ [extracellular] + L-histidine [extracellular] => H+ [cytoplasm] + L-histidine [cytoplasm]
   Genes: KLMA_80007

16327. antiport: H+ vs L-histidine [e]<=>[c]
   H+ [extracellular] + L-histidine [cytoplasm] => H+ [cytoplasm] + L-histidine [extracellular]
   Genes: KLMA_50139

16328. symport: H+, L-histidine [e]=>[c]
   H+ [extracellular] + L-histidine [extracellular] => H+ [cytoplasm] + L-histidine [cytoplasm]
   Genes: KLMA_70424

16329. antiport: H+ vs L-histidine [e]<=>[c]
   H+ [extracellular] + L-histidine [cytoplasm] => H+ [cytoplasm] + L-histidine [extracellular]
   Genes: KLMA_80174

16330. symport: H+, L-histidine [e]=>[c]
   H+ [extracellular] + L-histidine [extracellular] => H+ [cytoplasm] + L-histidine [cytoplasm]
   Genes: KLMA_80233

16331. antiport: H+ vs L-histidine [e]<=>[c]
   H+ [extracellular] + L-histidine [cytoplasm] => H+ [cytoplasm] + L-histidine [extracellular]
   Genes: KLMA_80068

16332. symport: H+, L-histidine [e]=>[c]
   H+ [extracellular] + L-histidine [extracellular] => H+ [cytoplasm] + L-histidine [cytoplasm]
   Genes: KLMA_70152

16333. antiport: H+ vs L-histidine [e]<=>[c]
   H+ [extracellular] + L-histidine [cytoplasm] => H+ [cytoplasm] + L-histidine [extracellular]
   Genes: KLMA_10519

16334. symport: H+, L-histidine [e]=>[c]
   H+ [extracellular] + L-histidine [extracellular] => H+ [cytoplasm] + L-histidine [cytoplasm]
   Genes: KLMA_80122

16335. antiport: H+ vs L-histidine [e]<=>[c]
   H+ [extracellular] + L-histidine [cytoplasm] => H+ [cytoplasm] + L-histidine [extracellular]
   Genes: KLMA_10008

16336. symport: H+, L-histidine [e]=>[c]
   H+ [extracellular] + L-histidine [extracellular] => H+ [cytoplasm] + L-histidine [cytoplasm]
   Genes: KLMA_40123

16337. antiport: H+ vs L-histidine [e]<=>[c]
   H+ [extracellular] + L-histidine [cytoplasm] => H+ [cytoplasm] + L-histidine [extracellular]
   Genes: KLMA_10010

16338. symport: H+, L-histidine [e]=>[c]
   H+ [extracellular] + L-histidine [extracellular] => H+ [cytoplasm] + L-histidine [cytoplasm]
   Genes: KLMA_10005

16339. antiport: H+ vs L-histidine [e]<=>[c]
   H+ [extracellular] + L-histidine [cytoplasm] => H+ [cytoplasm] + L-histidine [extracellular]
   Genes: KLMA_40087

16340. antiport: H+ vs L-histidine [e]<=>[c]
   H+ [cytoplasm] + L-histidine [extracellular] => H+ [extracellular] + L-histidine [cytoplasm]
   Genes: KLMA_10009

16341. antiport: H+ vs L-histidine [e]<=>[c]
   H+ [extracellular] + L-histidine [cytoplasm] => H+ [cytoplasm] + L-histidine [extracellular]
   Genes: KLMA_10789

16342. antiport: H+ vs L-histidine [e]<=>[c]
   H+ [cytoplasm] + L-histidine [extracellular] => H+ [extracellular] + L-histidine [cytoplasm]
   Genes: KLMA_30001

16343. antiport: H+ vs L-histidine [e]<=>[c]
   H+ [extracellular] + L-histidine [cytoplasm] => H+ [cytoplasm] + L-histidine [extracellular]
   Genes: KLMA_40627

16344. antiport: H+ vs L-histidine [e]<=>[c]
   H+ [cytoplasm] + L-histidine [extracellular] => H+ [extracellular] + L-histidine [cytoplasm]
   Genes: KLMA_50001

16345. antiport: H+ vs L-histidine [e]<=>[c]
   H+ [extracellular] + L-histidine [cytoplasm] => H+ [cytoplasm] + L-histidine [extracellular]
   Genes: KLMA_80071

16346. antiport: H+ vs L-histidine [e]<=>[c]
   H+ [cytoplasm] + L-histidine [extracellular] => H+ [extracellular] + L-histidine [cytoplasm]
   Genes: KLMA_60558

16347. diffusion: L-histidine [e]<=>[c]
   L-histidine [cytoplasm] => L-histidine [extracellular]
   Genes: KLMA_30276

16348. antiport: H+ vs L-histidine [e]<=>[c]
   H+ [cytoplasm] + L-histidine [extracellular] => H+ [extracellular] + L-histidine [cytoplasm]
   Genes: KLMA_70001

16349. diffusion: L-histidine [e]<=>[c]
   L-histidine [cytoplasm] => L-histidine [extracellular]
   Genes: KLMA_20151

16350. antiport: H+ vs L-histidine [e]<=>[c]
   H+ [cytoplasm] + L-histidine [extracellular] => H+ [extracellular] + L-histidine [cytoplasm]
   Genes: KLMA_60041

16351. diffusion: L-histidine [e]<=>[c]
   L-histidine [cytoplasm] => L-histidine [extracellular]
   Genes: KLMA_40084

16352. antiport: H+ vs L-histidine [e]<=>[c]
   H+ [cytoplasm] + L-histidine [extracellular] => H+ [extracellular] + L-histidine [cytoplasm]
   Genes: KLMA_20366

16353. diffusion: L-histidine [e]<=>[c]
   L-histidine [cytoplasm] => L-histidine [extracellular]
   Genes: KLMA_50139

16354. antiport: H+ vs L-histidine [e]<=>[c]
   H+ [cytoplasm] + L-histidine [extracellular] => H+ [extracellular] + L-histidine [cytoplasm]
   Genes: KLMA_30073

16355. diffusion: L-histidine [e]<=>[c]
   L-histidine [cytoplasm] => L-histidine [extracellular]
   Genes: KLMA_10519

16356. antiport: H+ vs L-histidine [e]<=>[c]
   H+ [cytoplasm] + L-histidine [extracellular] => H+ [extracellular] + L-histidine [cytoplasm]
   Genes: KLMA_30093

16357. diffusion: L-histidine [e]<=>[c]
   L-histidine [cytoplasm] => L-histidine [extracellular]
   Genes: KLMA_10008

16358. antiport: H+ vs L-histidine [e]<=>[c]
   H+ [cytoplasm] + L-histidine [extracellular] => H+ [extracellular] + L-histidine [cytoplasm]
   Genes: KLMA_20795

Subsystem: Transport